One subsystem of 1014.5 (emmamglass/ProbioticsAndWomensHealth), a genome-scale metabolic model of Weeksella virosa: 17 reactions and 22 genes.
The model file names no subsystems; reactions are grouped by the subsystem or pathway that their identifiers have in BiGG, VMH, KEGG or MetaCyc, so a group may be only a fragment of its pathway.
The model names genes by KEGG entries, such as min:Minf_1758. These are probably homologs, not this organism's own genes.

reaction | equation | compartment | EC | gene rule | PMID
L-Alanine:NAD+ oxidoreductase (deaminating) | NAD + L-Alanine + H2O <-> NADH + Pyruvate + NH3 + H+ | cytosol | 1.4.1.1 | min:Minf_1758 or wvi:Weevi_0505 | -
Succinate-Semialdehyde Dehydrogenase (Nad(P)+) | 4-Oxobutanoate + H2O + NADP <-> Succinate + NADPH + 2 H+ | cytosol | 1.2.1.16, 1.2.1.79 | wvi:Weevi_0451 | -
Succinate-semialdehyde dehydrogenase | H2O + NAD + 4-Oxobutanoate <-> NADH + Succinate + 2 H+ | cytosol | 1.2.1.16, 1.2.1.24 | wvi:Weevi_0451 | -
ASNN | L-Asparagine + H2O -> NH3 + L-Aspartate | cytosol | 3.5.1.1, 3.5.1.38 | wvi:Weevi_0293 | -
ARGSS | Citrulline + ATP + L-Aspartate -> L-Argininosuccinate + PPi + AMP + 2 H+ | cytosol | 6.3.4.5 | wvi:Weevi_0303 or blck:DM815_01540 | -
2-(Nomega-L-Arginino)Succinate Arginine-Lyase (Fumarate-Forming) | L-Argininosuccinate <-> L-Arginine + Fumarate | cytosol | 4.3.2.1 | - | -
L-Aspartate ammonia-lyase | L-Aspartate <-> NH3 + Fumarate | cytosol | 3.5.1.38, 4.3.1.1 | wvi:Weevi_1051 | -
2-oxoglutarate-glutamate aminotransferase | 2-Oxoglutarate + L-Aspartate <-> Oxaloacetate + L-Glutamate | cytosol | 2.6.1.1 | wvi:Weevi_1692 or wvi:Weevi_1216 | -
(S)-1-Pyrroline-5-Carboxylate:Nadp+ Oxidoreductase | 1-Pyrroline-5-carboxylate + 2 H2O + NADP <-> NADPH + L-Glutamate + H+ | cytosol | 1.5.1.12 | bdq:CIK05_05325 or wvi:Weevi_0733 | -
1-Pyrroline-5-Carboxylate Dehydrogenase | 2 H2O + NAD + 1-Pyrroline-5-carboxylate <-> NADH + L-Glutamate + H+ | cytosol | 1.5.1.12 | bdq:CIK05_05325 or wvi:Weevi_0733 | -
Glucosamine--Fructose-6-Phosphate Aminotransferase (Isomerizing) | L-Glutamine + D-fructose-6-phosphate <-> D-Glucosamine phosphate + L-Glutamate | cytosol | 2.6.1.16 | wvi:Weevi_0979 | -
Glutamate Dehydrogenase 2 | H2O + NADP + L-Glutamate <-> NADPH + NH3 + 2-Oxoglutarate + H+ | cytosol | 1.4.1.3, 1.4.1.4 | mbj:KQ51_01037 | -
2-Oxoglutaramate amidohydrolase | 2-Oxoglutaramate + H2O <-> NH3 + 2-Oxoglutarate | cytosol | 3.5.1.-, 3.5.1.111, 3.5.1.3 | meye:TL18_02335 or hgn:E6W36_08880 or este:HNV03_12935 | -
Glutamate-Ammonia Ligase | ATP + NH3 + L-Glutamate -> ADP + Phosphate + L-Glutamine + H+ | cytosol | 6.3.1.2 | wvi:Weevi_1214 | -
GLUN | H2O + L-Glutamine -> NH3 + L-Glutamate | cytosol | 3.5.1.2, 3.5.1.38, 6.3.5.4 | wvi:Weevi_2101 or wvi:Weevi_0300 or haxi:HAALTHF_04080n or wvi:Weevi_0299 | -
2-Oxosuccinamate amidohydrolase | 2-Oxosuccinamate + H2O <-> NH3 + Oxaloacetate | cytosol | 3.5.1.-, 3.5.1.3 | meye:TL18_02335 or hgn:E6W36_08880 or este:HNV03_12935 | -
L-ASPARTATE-OXIDASE-RXN | H2O + O2 + L-Aspartate -> NH3 + H2O2 + Oxaloacetate | cytosol | 1.4.3.16, 1.4.3.2 | wvi:Weevi_0889 | -

Subsystem: Alanine, aspartate and glutamate metabolism